Cardiolipin Biosynthesis CL(a-13:0/i-14:0/15:0/25:0) (PW591241)

Organism: Bos taurus
Category: Metabolic
Propagated by homology from PW396875

Summary
Cardiolipin (CL) is an important component of the inner mitochondrial membrane where it constitutes about 20% of the total lipid composition. It is essential for the optimal function of numerous enzymes that are involved in mitochondrial energy metabolism (Wikipedia). Cardiolipin biosynthesis occurs mainly in the mitochondria, but there also exists an alternative synthesis route for CDP-diacylglycerol that takes place in the endoplasmic reticulum. This second route may supplement this pathway. All membrane-localized enzymes are coloured dark green in the image. First, dihydroxyacetone phosphate (or glycerone phosphate) from glycolysis is used by the cytosolic enzyme glycerol-3-phosphate dehydrogenase [NAD(+)] to synthesize sn-glycerol 3-phosphate. Second, the mitochondrial outer membrane enzyme glycerol-3-phosphate acyltransferase esterifies an acyl-group to the sn-1 position of sn-glycerol 3-phosphate to form 1-acyl-sn-glycerol 3-phosphate (lysophosphatidic acid or LPA). Third, the enzyme 1-acyl-sn-glycerol-3-phosphate acyltransferase converts LPA into phosphatidic acid (PA or 1,2-diacyl-sn-glycerol 3-phosphate) by esterifying an acyl-group to the sn-2 position of the glycerol backbone. PA is then transferred to the inner mitochondrial membrane to continue cardiolipin synthesis. Fourth, magnesium-dependent phosphatidate cytidylyltransferase catalyzes the conversion of PA into CDP-diacylglycerol. Fifth, CDP-diacylglycerol--glycerol-3-phosphate 3-phosphatidyltransferase synthesizes phosphatidylglycerophosphate (PGP). Sixth, phosphatidylglycerophosphatase and protein-tyrosine phosphatase dephosphorylates PGP to form phosphatidylglycerol (PG). Last, cardiolipin synthase catalyzes the synthesis of cardiolipin by transferring a phosphatidyl group from a second CDP-diacylglycerol to PG. It requires a divalent metal cation cofactor.

Reactions among these elements
1. Dihydroxyacetone phosphate + NADH => Glycerol 3-phosphate + NAD; enzyme: Glycerol-3-phosphate dehydrogenase [NAD(+)], cytoplasmic (GPD1)
2. Anteisotridecanoyl-CoA + Glycerol 3-phosphate => Coenzyme A + LysoPA(a-13:0/0:0); enzyme: Glycerol-3-phosphate acyltransferase
3. LysoPA(a-13:0/0:0) + Isotetradecanoyl-CoA => PA(a-13:0/i-14:0) + Coenzyme A; enzyme: 1-Acyl-sn-glycerol-3-phosphate acyltransferase epsilon
4. Cytidine triphosphate + PA(a-13:0/i-14:0) => Pyrophosphate + CDP-DG(a-13:0/i-14:0); enzyme: Phosphatidate cytidylyltransferase 2
5. CDP-DG(a-13:0/i-14:0) + Glycerol 3-phosphate => PGP(a-13:0/i-14:0) + Cytidine monophosphate; enzyme: CDP-diacylglycerol--glycerol-3-phosphate 3-phosphatidyltransferase, mitochondrial

Proteins
Glycerol-3-phosphate dehydrogenase [NAD(+)], cytoplasmic (GPD1, Q5EA88); Glycerol-3-phosphate dehydrogenase [NAD(+)], cytoplasmic (GPD1, Q2HJE6); Phosphatidate cytidylyltransferase 2 (CDS2, A0JNC1); CDP-diacylglycerol--glycerol-3-phosphate 3-phosphatidyltransferase, mitochondrial (PGS1, Q2KJ28); Glycerol-3-phosphate acyltransferase; 1-Acyl-sn-glycerol-3-phosphate acyltransferase epsilon; Phosphatidylglycerophosphatase and protein-tyrosine phosphatase 1; Cardiolipin synthase

Genes in the diagram
GPAM, AGPAT4, PTPMT1, CRLS1

Metabolites
Anteisotridecanoyl-CoA; CDP-DG(15:0/25:0); CDP-DG(a-13:0/i-14:0); Coenzyme A; Cytidine monophosphate; Cytidine triphosphate; Dihydroxyacetone phosphate; Glycerol 3-phosphate; Hydrogen Ion; Isotetradecanoyl-CoA; LysoPA(a-13:0/0:0); NAD; NADH; PA(a-13:0/i-14:0); PG(16:0/16:0); PGP(a-13:0/i-14:0); Phosphate; Pyrophosphate; Water